# Carbon metabolism - Ferrovum myxofaciens
KEGG pathway fmy01200
Organism: Ferrovum myxofaciens (Prokaryotes > Bacteria > Betaproteobacteria > Ferrovum)
Genes are placed on KEGG's reference pathway by orthology. The organism may not use every step.
Class: Pathway map

[Reductive pentose phosphate cycle (Calvin cycle) (module M00165, complete in this genome)]
(1) CO2 + D-Ribulose 1,5-bisphosphate => 3-Phospho-D-glycerate. D-Ribulose 1,5-bisphosphate + CO2 + H2O <=> 2 3-Phospho-D-glycerate (R00024, EC 4.1.1.39). Catalysed by ribulose-bisphosphate carboxylase large chain: HO273_09940; ribulose-bisphosphate carboxylase small chain: HO273_09945.
(2) 3-Phospho-D-glycerate <=> 3-Phospho-D-glyceroyl phosphate. ATP + 3-Phospho-D-glycerate <=> ADP + 3-Phospho-D-glyceroyl phosphate (R01512, EC 2.7.2.3). Catalysed by phosphoglycerate kinase: HO273_07515.
(3) 3-Phospho-D-glyceroyl phosphate <=> D-Glyceraldehyde 3-phosphate. D-Glyceraldehyde 3-phosphate + Orthophosphate + NAD+ <=> 3-Phospho-D-glyceroyl phosphate + NADH + H+ (R01061, EC 1.2.1.12). Catalysed by glyceraldehyde 3-phosphate dehydrogenase (phosphorylating): gap (HO273_07510).
(4) D-Glyceraldehyde 3-phosphate <=> Glycerone phosphate (R01015, EC 5.3.1.1). Catalysed by triosephosphate isomerase (TIM): HO273_09435.
(5) D-Glyceraldehyde 3-phosphate + Glycerone phosphate <=> D-Fructose 1,6-bisphosphate. D-Fructose 1,6-bisphosphate <=> Glycerone phosphate + D-Glyceraldehyde 3-phosphate (R01068, EC 4.1.2.13). Catalysed by fructose-bisphosphate aldolase, class I: HO273_03140; fructose-bisphosphate aldolase, class II: HO273_06380.
(6) D-Fructose 1,6-bisphosphate => D-Fructose 6-phosphate. D-Fructose 1,6-bisphosphate + H2O <=> D-Fructose 6-phosphate + Orthophosphate (R00762, EC 3.1.3.11). Catalysed by fructose-1,6-bisphosphatase I / sedoheptulose-1,7-bisphosphatase: HO273_06395.
(7) D-Fructose 6-phosphate + D-Glyceraldehyde 3-phosphate <=> D-Erythrose 4-phosphate + D-Xylulose 5-phosphate (R01067, EC 2.2.1.1). Catalysed by transketolase: tkt (HO273_06375).
(8) D-Erythrose 4-phosphate + Glycerone phosphate => Sedoheptulose 1,7-bisphosphate. Sedoheptulose 1,7-bisphosphate <=> Glycerone phosphate + D-Erythrose 4-phosphate (R01829, EC 4.1.2.13). Catalysed by fructose-bisphosphate aldolase, class I: HO273_03140; fructose-bisphosphate aldolase, class II: HO273_06380.
(9) From the product of step 7: D-Erythrose 4-phosphate + D-Fructose 6-phosphate <=> Sedoheptulose 7-phosphate + D-Glyceraldehyde 3-phosphate. Sedoheptulose 7-phosphate + D-Glyceraldehyde 3-phosphate <=> D-Erythrose 4-phosphate + D-Fructose 6-phosphate (R08575, EC 2.2.1.2). Catalysed by transaldolase: tal (HO273_12745).
(10) From the product of step 8: Sedoheptulose 1,7-bisphosphate => Sedoheptulose 7-phosphate. Sedoheptulose 1,7-bisphosphate + H2O <=> Sedoheptulose 7-phosphate + Orthophosphate (R01845, EC 3.1.3.11, 3.1.3.37). Catalysed by fructose-1,6-bisphosphatase I / sedoheptulose-1,7-bisphosphatase: HO273_06395.
(11) Sedoheptulose 7-phosphate + D-Glyceraldehyde 3-phosphate <=> D-Ribose 5-phosphate + D-Xylulose 5-phosphate (R01641, EC 2.2.1.1). Catalysed by transketolase: tkt.
(12) D-Ribose 5-phosphate <=> D-Ribulose 5-phosphate (R01056, EC 5.3.1.6). Catalysed by ribose 5-phosphate isomerase A: rpiA (HO273_07480).
(13) From the product of step 11: D-Xylulose 5-phosphate <=> D-Ribulose 5-phosphate. D-Ribulose 5-phosphate <=> D-Xylulose 5-phosphate (R01529, EC 5.1.3.1). Catalysed by ribulose-phosphate 3-epimerase: rpe (HO273_05710).
(14) D-Ribulose 5-phosphate => D-Ribulose 1,5-bisphosphate. ATP + D-Ribulose 5-phosphate <=> ADP + D-Ribulose 1,5-bisphosphate (R01523, EC 2.7.1.19). Catalysed by phosphoribulokinase: HO273_06390.

[Pentose phosphate pathway (Pentose phosphate cycle) (module M00004, complete in this genome)]
(1) beta-D-Glucose 6-phosphate => D-Glucono-1,5-lactone 6-phosphate. beta-D-Glucose 6-phosphate + NADP+ <=> D-Glucono-1,5-lactone 6-phosphate + NADPH + H+ (R02736, EC 1.1.1.363, 1.1.1.49). Catalysed by glucose-6-phosphate 1-dehydrogenase: HO273_11745. Alternatively: beta-D-Glucose 6-phosphate + NAD+ <=> D-Glucono-1,5-lactone 6-phosphate + NADH + H+ (R10907, EC 1.1.1.363). Catalysed by glucose-6-phosphate 1-dehydrogenase: HO273_11745.
(2) D-Glucono-1,5-lactone 6-phosphate => 6-Phospho-D-gluconate. D-Glucono-1,5-lactone 6-phosphate + H2O <=> 6-Phospho-D-gluconate (R02035, EC 3.1.1.31). Catalysed by 6-phosphogluconolactonase: pgl (HO273_11750).
(3) 6-Phospho-D-gluconate => D-Ribulose 5-phosphate. 6-Phospho-D-gluconate + NADP+ <=> D-Ribulose 5-phosphate + CO2 + NADPH + H+ (R01528, EC 1.1.1.44). Catalysed by 6-phosphogluconate dehydrogenase: gnd (HO273_11740). Alternatively: 6-Phospho-D-gluconate + NAD+ <=> D-Ribulose 5-phosphate + CO2 + NADH + H+ (R10221, EC 1.1.1.343). Catalysed by 6-phosphogluconate dehydrogenase: gnd.
(4) D-Ribulose 5-phosphate <=> D-Xylulose 5-phosphate. Reaction R01529 (rpe), as in step 13 of module M00165.
(5) From the product of step 3: D-Ribulose 5-phosphate <=> D-Ribose 5-phosphate. Reaction R01056 (rpiA), as in step 12 of module M00165.
(6) D-Ribose 5-phosphate + D-Xylulose 5-phosphate <=> Sedoheptulose 7-phosphate + D-Glyceraldehyde 3-phosphate. Reaction R01641 (tkt), as in step 11 of module M00165.
(7) Sedoheptulose 7-phosphate + D-Glyceraldehyde 3-phosphate <=> D-Erythrose 4-phosphate + D-Fructose 6-phosphate. Reaction R08575 (tal), as in step 9 of module M00165.
(8) D-Erythrose 4-phosphate + D-Xylulose 5-phosphate <=> D-Fructose 6-phosphate + D-Glyceraldehyde 3-phosphate. Reaction R01067 (tkt), as in step 7 of module M00165.
(9) D-Fructose 6-phosphate <=> alpha-D-Glucose 6-phosphate. alpha-D-Glucose 6-phosphate <=> D-Fructose 6-phosphate (R13199, EC 5.3.1.9). Catalysed by glucose-6-phosphate isomerase: pgi (HO273_02345).
(10) alpha-D-Glucose 6-phosphate <=> beta-D-Glucose 6-phosphate (R02739, EC 5.3.1.9). Catalysed by glucose-6-phosphate isomerase: pgi.

[Glycolysis (Embden-Meyerhof pathway), glucose => pyruvate (module M00001, complete in this genome)]
(1) alpha-D-Glucose => alpha-D-Glucose 6-phosphate. ATP + alpha-D-Glucose <=> ADP + alpha-D-Glucose 6-phosphate (R01786, EC 2.7.1.2). Catalysed by glucokinase: glk (HO273_06350).
(2) alpha-D-Glucose 6-phosphate <=> D-Fructose 6-phosphate. Reaction R13199 (pgi), as in step 9 of module M00004.
(3) D-Fructose 6-phosphate => D-Fructose 1,6-bisphosphate. ATP + D-Fructose 6-phosphate <=> ADP + D-Fructose 1,6-bisphosphate (R00756, EC 2.7.1.11). Catalysed by ATP-dependent phosphofructokinase / diphosphate-dependent phosphofructokinase: HO273_01105.
(4) D-Fructose 1,6-bisphosphate <=> Glycerone phosphate + D-Glyceraldehyde 3-phosphate. Reaction R01068 (HO273_03140, HO273_06380), as in step 5 of module M00165.
(5) Glycerone phosphate <=> D-Glyceraldehyde 3-phosphate. Reaction R01015 (HO273_09435), as in step 4 of module M00165.
(6) D-Glyceraldehyde 3-phosphate <=> 3-Phospho-D-glyceroyl phosphate. Reaction R01061 (gap), as in step 3 of module M00165.
(7) 3-Phospho-D-glyceroyl phosphate <=> 3-Phospho-D-glycerate. Reaction R01512 (HO273_07515), as in step 2 of module M00165.
(8) 3-Phospho-D-glycerate <=> 2-Phospho-D-glycerate. 2-Phospho-D-glycerate <=> 3-Phospho-D-glycerate (R01518, EC 5.4.2.11). Catalysed by 2,3-bisphosphoglycerate-dependent phosphoglycerate mutase: gpmA (HO273_12375).
(9) 2-Phospho-D-glycerate <=> Phosphoenolpyruvate. 2-Phospho-D-glycerate <=> Phosphoenolpyruvate + H2O (R00658, EC 4.2.1.11). Catalysed by enolase 1/2/3: eno (HO273_06325).
(10) Phosphoenolpyruvate => Pyruvate. ATP + Pyruvate <=> ADP + Phosphoenolpyruvate (R00200, EC 2.7.1.40). Catalysed by pyruvate kinase: pyk (HO273_07520).

[Formaldehyde assimilation, serine pathway (module M00346, complete in this genome)]
(1) Glycine => L-Serine. 5,10-Methylenetetrahydrofolate + Glycine + H2O <=> Tetrahydrofolate + L-Serine (R00945, EC 2.1.2.1). Catalysed by glycine hydroxymethyltransferase: HO273_03870.
(2) L-Serine => Hydroxypyruvate. L-Serine + Glyoxylate <=> Hydroxypyruvate + Glycine (R00588, EC 2.6.1.45). Catalysed by alanine-glyoxylate transaminase / serine-glyoxylate transaminase / serine-pyruvate transaminase: HO273_03875, HO273_09310.
(3) Hydroxypyruvate => D-Glycerate. D-Glycerate + NAD+ <=> Hydroxypyruvate + NADH + H+ (R01388, EC 1.1.1.29). Catalysed by glycerate dehydrogenase: HO273_03880.
(4) D-Glycerate => 2-Phospho-D-glycerate. D-Glycerate + ATP <=> 2-Phospho-D-glycerate + ADP (R08572, EC 2.7.1.165). Catalysed by glycerate 2-kinase: HO273_03865.
(5) 2-Phospho-D-glycerate <=> Phosphoenolpyruvate. Reaction R00658 (eno), as in step 9 of module M00001.
(6) Phosphoenolpyruvate => Oxaloacetate. Orthophosphate + Oxaloacetate <=> H2O + Phosphoenolpyruvate + CO2 (R00345, EC 4.1.1.31). Catalysed by phosphoenolpyruvate carboxylase: ppc (HO273_08185).
(7) Oxaloacetate <=> (S)-Malate. (S)-Malate + NAD+ <=> Oxaloacetate + NADH + H+ (R00342, EC 1.1.1.37). Catalysed by malate dehydrogenase: HO273_02575.
(8) (S)-Malate => L-Malyl-CoA. ATP + (S)-Malate + CoA <=> ADP + Orthophosphate + L-Malyl-CoA (R01256, EC 6.2.1.9). Catalysed by malate-CoA ligase subunit alpha: sucD (HO273_03890); malate-CoA ligase subunit beta: HO273_03885.
(9) L-Malyl-CoA <=> Glyoxylate. L-Malyl-CoA <=> Acetyl-CoA + Glyoxylate (R00473, EC 4.1.3.24). Catalysed by malyl-CoA/(S)-citramalyl-CoA lyase: HO273_03895.
(10) Glyoxylate => Glycine. Reaction R00588 (HO273_03875, HO273_09310), as in step 2 of module M00346.

[Citrate cycle (TCA cycle, Krebs cycle) (module M00009, complete in this genome)]
(1) Acetyl-CoA + Oxaloacetate <=> Citrate. Citrate + CoA <=> Acetyl-CoA + H2O + Oxaloacetate (R00351, EC 2.3.3.1). Catalysed by citrate synthase: gltA (HO273_02540).
(2) Citrate => Isocitrate. Citrate <=> cis-Aconitate + H2O (R01325, EC 4.2.1.3). Catalysed by aconitate hydratase: acnA (HO273_02570). Then: Isocitrate <=> cis-Aconitate + H2O (R01900, EC 4.2.1.3). Catalysed by aconitate hydratase: acnA. Alternatively: Citrate <=> Isocitrate (R01324, EC 4.2.1.3). Catalysed by aconitate hydratase: acnA.
(3) Isocitrate => 2-Oxoglutarate. Isocitrate + NADP+ <=> Oxalosuccinate + NADPH + H+ (R01899, EC 1.1.1.42). Catalysed by isocitrate dehydrogenase: icd (HO273_06035). Then: Oxalosuccinate <=> 2-Oxoglutarate + CO2 (R00268, EC 1.1.1.42). Catalysed by isocitrate dehydrogenase: icd. Alternatively: Isocitrate + NADP+ <=> 2-Oxoglutarate + CO2 + NADPH + H+ (R00267, EC 1.1.1.42). Catalysed by isocitrate dehydrogenase: icd.
(4) 2-Oxoglutarate + Enzyme N6-(lipoyl)lysine => [Dihydrolipoyllysine-residue succinyltransferase] S-succinyldihydrolipoyllysine. 2-Oxoglutarate + Thiamin diphosphate <=> 3-Carboxy-1-hydroxypropyl-ThPP + CO2 (R00621, EC 1.2.4.2). Catalysed by 2-oxoglutarate dehydrogenase E1 component: HO273_02535. Then: 3-Carboxy-1-hydroxypropyl-ThPP + Enzyme N6-(lipoyl)lysine <=> [Dihydrolipoyllysine-residue succinyltransferase] S-succinyldihydrolipoyllysine + Thiamin diphosphate (R03316, EC 1.2.4.2). Catalysed by 2-oxoglutarate dehydrogenase E1 component: HO273_02535. Alternatively: 2-Oxoglutarate + Enzyme N6-(lipoyl)lysine <=> [Dihydrolipoyllysine-residue succinyltransferase] S-succinyldihydrolipoyllysine + CO2 (R01700, EC 1.2.4.2). Catalysed by 2-oxoglutarate dehydrogenase E1 component: HO273_02535.
(5) [Dihydrolipoyllysine-residue succinyltransferase] S-succinyldihydrolipoyllysine => Succinyl-CoA + Enzyme N6-(dihydrolipoyl)lysine. Succinyl-CoA + Enzyme N6-(dihydrolipoyl)lysine <=> CoA + [Dihydrolipoyllysine-residue succinyltransferase] S-succinyldihydrolipoyllysine (R02570, EC 2.3.1.61). Catalysed by 2-oxoglutarate dehydrogenase E2 component (dihydrolipoamide succinyltransferase): odhB (HO273_02530).
(6) Enzyme N6-(dihydrolipoyl)lysine => Enzyme N6-(lipoyl)lysine. Enzyme N6-(dihydrolipoyl)lysine + NAD+ <=> Enzyme N6-(lipoyl)lysine + NADH + H+ (R07618, EC 1.8.1.4). Catalysed by dihydrolipoyl dehydrogenase: lpdA (HO273_02525), lpdA (HO273_11410), HO273_12020.
(7) Succinyl-CoA <=> Succinate. ATP + Succinate + CoA <=> ADP + Orthophosphate + Succinyl-CoA (R00405, EC 6.2.1.5). Catalysed by succinyl-CoA synthetase alpha subunit: sucD (HO273_09335); succinyl-CoA synthetase beta subunit: sucC (HO273_09330).
(8) Succinate <=> Fumarate. Quinone + Succinate <=> Hydroquinone + Fumarate (R02164, EC 1.3.5.1). Catalysed by succinate dehydrogenase flavoprotein subunit: HO273_02555; succinate dehydrogenase iron-sulfur subunit: HO273_02550; succinate dehydrogenase cytochrome b subunit: sdhC (HO273_02565); succinate dehydrogenase membrane anchor subunit: sdhD (HO273_02560).
(9) Fumarate <=> (S)-Malate. (S)-Malate <=> Fumarate + H2O (R01082, EC 4.2.1.2). Catalysed by fumarate hydratase, class I: HO273_10320.
(10) (S)-Malate <=> Oxaloacetate. Reaction R00342 (HO273_02575), as in step 7 of module M00346.

[Phosphate acetyltransferase-acetate kinase pathway, acetyl-CoA => acetate (module M00579, complete in this genome)]
(1) Acetyl-CoA <=> Acetyl phosphate. Acetyl-CoA + Orthophosphate <=> CoA + Acetyl phosphate (R00230, EC 2.3.1.8). Catalysed by phosphate acetyltransferase: HO273_03115.
(2) Acetyl phosphate <=> Acetate. ATP + Acetate <=> ADP + Acetyl phosphate (R00315, EC 2.7.2.1). Catalysed by acetate kinase: HO273_03465.

[Reductive citrate cycle (Arnon-Buchanan cycle) (module M00173, partly present)]
(1) Acetyl-CoA <=> Pyruvate. 2 Reduced ferredoxin + Acetyl-CoA + CO2 + 2 H+ <=> 2 Oxidized ferredoxin + Pyruvate + CoA (R01196, EC 1.2.7.1). Catalysed by pyruvate ferredoxin oxidoreductase alpha subunit: HO273_03075; pyruvate ferredoxin oxidoreductase beta subunit: HO273_03070; pyruvate ferredoxin oxidoreductase gamma subunit: HO273_03080.
(2) Pyruvate => Phosphoenolpyruvate. ATP + Pyruvate + H2O <=> AMP + Phosphoenolpyruvate + Orthophosphate (R00199, EC 2.7.9.2). Catalysed by pyruvate, water dikinase: HO273_00170.
(3) Phosphoenolpyruvate => Oxaloacetate. Reaction R00345 (ppc), as in step 6 of module M00346.
(4) Oxaloacetate <=> (S)-Malate. Reaction R00342 (HO273_02575), as in step 7 of module M00346.
(5) (S)-Malate <=> Fumarate. Reaction R01082 (HO273_10320), as in step 9 of module M00009.
(6) Fumarate <=> Succinate. Reaction R02164 (HO273_02555, HO273_02550, sdhC, sdhD), as in step 8 of module M00009.
(7) Succinate <=> Succinyl-CoA. Reaction R00405 (sucD, sucC), as in step 7 of module M00009.
(8) Succinyl-CoA <=> 2-Oxoglutarate. Reaction R01197. No gene is listed for this step.
(9) 2-Oxoglutarate <=> Isocitrate. Reaction R00267 (icd), as in step 3 of module M00009.
(10) Isocitrate => cis-Aconitate. Reaction R01900 (acnA), as in step 2 of module M00009.
(11) cis-Aconitate => Citrate. Reaction R01325 (acnA), as in step 2 of module M00009.
(12) Citrate => (3S)-Citryl-CoA. Reaction R01322. No gene is listed for this step.
(13) (3S)-Citryl-CoA => Oxaloacetate + Acetyl-CoA. Reaction R00354. No gene is listed for this step.

[Photorespiration (module M00532, partly present)]
(1) D-Ribulose 1,5-bisphosphate => 2-Phosphoglycolate + 3-Phospho-D-glycerate. D-Ribulose 1,5-bisphosphate + Oxygen <=> 3-Phospho-D-glycerate + 2-Phosphoglycolate (R03140, EC 4.1.1.39). Catalysed by ribulose-bisphosphate carboxylase large chain: HO273_09940; ribulose-bisphosphate carboxylase small chain: HO273_09945.
(2) 2-Phosphoglycolate => Glycolate. Reaction R01334. No gene is listed for this step.
(3) Glycolate + Oxygen => Glyoxylate + Hydrogen peroxide. Reaction R00475. No gene is listed for this step.
(4) Hydrogen peroxide => Oxygen. 2 Hydrogen peroxide <=> Oxygen + 2 H2O (R00009, EC 1.11.1.6). Catalysed by catalase: HO273_12855.
(5) From the product of step 3: Glyoxylate + L-Glutamate => 2-Oxoglutarate + Glycine. Glycine + 2-Oxoglutarate <=> Glyoxylate + L-Glutamate (R00372, EC 2.6.1.44). Catalysed by alanine-glyoxylate transaminase / serine-glyoxylate transaminase / serine-pyruvate transaminase: HO273_03875, HO273_09310.
- Alternative to step 5: Glyoxylate => Glycine. L-Alanine + Glyoxylate <=> Pyruvate + Glycine (R00369, EC 2.6.1.44). Catalysed by alanine-glyoxylate transaminase / serine-glyoxylate transaminase / serine-pyruvate transaminase: HO273_03875, HO273_09310.
(6) Glycine => L-Serine. Reaction R00945 (HO273_03870), as in step 1 of module M00346.
(7) L-Serine + Glyoxylate => Hydroxypyruvate + Glycine. Reaction R00588 (HO273_03875, HO273_09310), as in step 2 of module M00346.
(8) Hydroxypyruvate => D-Glycerate. Reaction R01388 (HO273_03880), as in step 3 of module M00346.
(9) D-Glycerate => 3-Phospho-D-glycerate. Reaction R01514. No gene is listed for this step.
(10) From the product of step 7: Glycine => Ammonia. Glycine + Tetrahydrofolate + NAD+ <=> 5,10-Methylenetetrahydrofolate + Ammonia + CO2 + NADH + H+ (R01221, EC 1.4.1.27). Catalysed by dihydrolipoyl dehydrogenase: lpdA, HO273_12020; glycine cleavage system H protein: gcvH (HO273_08240).

[Further reactions]
- Acetyl-CoA => Malonyl-CoA. ATP + Acetyl-CoA + HCO3- <=> ADP + Orthophosphate + Malonyl-CoA (R00742, EC 6.4.1.2). Catalysed by acetyl-CoA carboxylase, biotin carboxylase subunit: accC (HO273_08230); acetyl-CoA carboxylase carboxyl transferase subunit alpha: HO273_04590; acetyl-CoA carboxylase carboxyl transferase subunit beta: HO273_12440; acetyl-CoA carboxylase biotin carboxyl carrier protein: HO273_08225.
- Propanoyl-CoA <=> L-erythro-3-Methylmalyl-CoA. Propanoyl-CoA + Glyoxylate <=> L-erythro-3-Methylmalyl-CoA (R00934, EC 4.1.3.24). Catalysed by malyl-CoA/(S)-citramalyl-CoA lyase: HO273_03895.
- (3S)-Citramalyl-CoA <=> Acetyl-CoA + Pyruvate (R00237, EC 4.1.3.25). Catalysed by malyl-CoA/(S)-citramalyl-CoA lyase: HO273_03895.
- (S)-3-Hydroxybutanoyl-CoA <=> Acetoacetyl-CoA. (S)-3-Hydroxybutanoyl-CoA + NAD+ <=> Acetoacetyl-CoA + NADH + H+ (R01975, EC 1.1.1.35). Catalysed by 3-hydroxyacyl-CoA dehydrogenase: HO273_01830.
- Acetate => Acetyl-CoA. ATP + Acetate + CoA <=> AMP + Diphosphate + Acetyl-CoA (R00235, EC 6.2.1.1). Catalysed by acetyl-CoA synthetase: acs (HO273_10315).
- 10-Formyltetrahydrofolate => 5,10-Methenyltetrahydrofolate. 5,10-Methenyltetrahydrofolate + H2O <=> 10-Formyltetrahydrofolate + H+ (R01655, EC 3.5.4.9). Catalysed by methenyltetrahydrofolate cyclohydrolase: HO273_02490.
- 5,10-Methylenetetrahydrofolate => 5-Methyltetrahydrofolate. 5-Methyltetrahydrofolate + NAD+ <=> 5,10-Methylenetetrahydrofolate + NADH + H+ (R07168, EC 1.5.1.54). Catalysed by methylenetetrahydrofolate reductase (NADH): metF (HO273_09290).
- Dihydrolipoylprotein => Lipoylprotein. Dihydrolipoylprotein + NAD+ <=> Lipoylprotein + NADH + H+ (R03815, EC 1.8.1.4). Catalysed by dihydrolipoyl dehydrogenase: lpdA, HO273_12020.
- 3-Phosphonooxypyruvate => O-Phospho-L-serine. O-Phospho-L-serine + 2-Oxoglutarate <=> 3-Phosphonooxypyruvate + L-Glutamate (R04173, EC 2.6.1.52). Catalysed by phosphoserine aminotransferase: serC (HO273_02655).
- L-Serine => O-Acetyl-L-serine. L-Serine + Acetyl-CoA <=> O-Acetyl-L-serine + CoA (R00586, EC 2.3.1.30). Catalysed by serine O-acetyltransferase: cysE (HO273_10335).
- D-Ribose 5-phosphate <=> 5-Phospho-alpha-D-ribose 1-diphosphate. ATP + D-Ribose 5-phosphate <=> AMP + 5-Phospho-alpha-D-ribose 1-diphosphate (R01049, EC 2.7.6.1). Catalysed by ribose-phosphate pyrophosphokinase: HO273_05520.
- (Z)-But-2-ene-1,2,3-tricarboxylate <=> (2S,3R)-3-Hydroxybutane-1,2,3-tricarboxylate. (2S,3R)-3-Hydroxybutane-1,2,3-tricarboxylate <=> (Z)-But-2-ene-1,2,3-tricarboxylate + H2O (R04425, EC 4.2.1.99). Catalysed by aconitate hydratase A / 2-methylisocitrate dehydratase: acnA.
- Pyruvate => Acetyl-CoA. Pyruvate + CoA + NAD+ <=> Acetyl-CoA + CO2 + NADH + H+ (R00209, EC 1.2.1.104). Catalysed by pyruvate dehydrogenase E1 component: aceE (HO273_04250); dihydrolipoyl dehydrogenase: lpdA, HO273_12020; pyruvate dehydrogenase E2 component (dihydrolipoyllysine-residue acetyltransferase): HO273_11405.
- 2-Oxoglutarate => Succinyl-CoA. 2-Oxoglutarate + CoA + NAD+ <=> Succinyl-CoA + CO2 + NADH + H+ (R08549, EC 1.2.1.105). Catalysed by 2-oxoglutarate dehydrogenase E1 component: HO273_02535; dihydrolipoyl dehydrogenase: lpdA, HO273_12020; 2-oxoglutarate dehydrogenase E2 component (dihydrolipoamide succinyltransferase): odhB.
- alpha-D-Glucose 6-phosphate <=> beta-D-Fructose 6-phosphate (R02740, EC 5.3.1.9). Catalysed by glucose-6-phosphate isomerase: pgi.
- L-Serine => Ammonia + Pyruvate. L-Serine <=> Pyruvate + Ammonia (R00220, EC 4.3.1.19). Catalysed by threonine dehydratase: ilvA (HO273_07475).

[Modules complete in this genome]
- Formaldehyde assimilation, serine pathway (M00346)
- Citrate cycle, first carbon oxidation, oxaloacetate => 2-oxoglutarate (M00010)
- Citrate cycle, second carbon oxidation, 2-oxoglutarate => oxaloacetate (M00011)
- Glycolysis, core module involving three-carbon compounds (M00002)
- Pentose phosphate pathway (Pentose phosphate cycle) (M00004)
- PRPP biosynthesis, ribose-5P => PRPP (M00005)
- Pentose phosphate pathway, oxidative phase, glucose-6P => ribulose-5P (M00006)
- Glycolysis (Embden-Meyerhof pathway), glucose => pyruvate (M00001)
- Pentose phosphate pathway, non-oxidative phase, fructose-6P => ribose-5P (M00007)
- Citrate cycle (TCA cycle, Krebs cycle) (M00009)
- Phosphate acetyltransferase-acetate kinase pathway, acetyl-CoA => acetate (M00579)
- CAM (Crassulacean acid metabolism), dark (M00168)
- Pyruvate oxidation, pyruvate => acetyl-CoA (M00307)
- Reductive pentose phosphate cycle (Calvin cycle) (M00165)
